Lactobacillus plantarum strain NAB1 (Tjmoutinho/Lactobacillus): Alanine, aspartate and glutamate metabolism
Organism: Lactiplantibacillus plantarum
14 reactions and 19 genes.
The model file names no subsystems; reactions are grouped by the subsystem or pathway that their identifiers have in BiGG, VMH, KEGG or MetaCyc, so a group may be only a fragment of its pathway.

1. Succinate-semialdehyde:NADP+ oxidoreductase (rxn00509_c), EC 1.2.1.16, 1.2.1.79
   H2O + NADP + 4-Oxobutanoate => NADPH + Succinate + 2 H+  (cytosol)
   Genes: 1590_._226_._peg_._3085

2. N-Acetyl-L-aspartate amidohydrolase (rxn00345_c), EC 3.5.1.15
   H2O + N-Acetyl-L-aspartate <=> Acetate + L-Aspartate  (cytosol)
   Genes: 1590_._226_._peg_._227

3. L-aspartate:L-glutamine amido-ligase (AMP-forming) (rxn00416_c), EC 6.3.5.4
   H2O + ATP + L-Aspartate + L-Glutamine => PPi + AMP + L-Glutamate + 2 H+ + L-Asparagine  (cytosol)
   Genes: 1590_._226_._peg_._1628

4. L-Glutamate:ammonia ligase (ADP-forming) (rxn00187_c), EC 6.3.1.2
   ATP + NH3 + L-Glutamate => ADP + Phosphate + L-Glutamine + H+  (cytosol)
   Genes: 1590_._226_._peg_._1518

5. L-Glutamate:NADP+ oxidoreductase (deaminating) (rxn00184_c), EC 1.4.1.3, 1.4.1.4
   H2O + NADP + L-Glutamate <=> NADPH + NH3 + 2-Oxoglutarate + H+  (cytosol)
   Genes: 1590_._226_._peg_._431

6. L-Aspartate:2-oxoglutarate aminotransferase (rxn00260_c), EC 2.6.1.1
   2-Oxoglutarate + L-Aspartate <=> L-Glutamate + Oxaloacetate  (cytosol)
   Genes: 1590_._226_._peg_._1073 or 1590_._226_._peg_._1728 or 1590_._226_._peg_._287 or 1590_._226_._peg_._288 or 1590_._226_._peg_._628 or 1590_._226_._peg_._900 or 1590_._226_._peg_._902

7. L-glutamate 1-carboxy-lyase (4-aminobutanoate-forming) (rxn00194_c), EC 4.1.1.15
   L-Glutamate + H+ => CO2 + GABA  (cytosol)
   Genes: 1590_._226_._peg_._3261

8. L-Asparagine amidohydrolase (rxn00342_c), EC 3.5.1.1, 3.5.1.38
   H2O + L-Asparagine => NH3 + L-Aspartate  (cytosol)
   Genes: 1590_._226_._peg_._1190

9. L-Aspartate:ammonia ligase (AMP-forming) (rxn00340_c), EC 6.3.1.1, 6.3.5.4
   ATP + NH3 + L-Aspartate => PPi + AMP + 2 H+ + L-Asparagine  (cytosol)
   Genes: 1590_._226_._peg_._1649

10. L-Citrulline:L-aspartate ligase (AMP-forming) (rxn01434_c), EC 6.3.4.5
   ATP + L-Aspartate + Citrulline <=> PPi + AMP + 2 H+ + L-Argininosuccinate  (cytosol)
   Genes: 1590_._226_._peg_._1817

11. 2-(Nomega-L-arginino)succinate arginine-lyase (fumarate-forming) (rxn00802_c), EC 4.3.2.1
   L-Argininosuccinate <=> L-Arginine + Fumarate  (cytosol)
   Genes: 1590_._226_._peg_._1816

12. L-Aspartate ammonia-lyase (rxn00347_c), EC 3.5.1.38, 4.3.1.1
   L-Aspartate <=> NH3 + Fumarate  (cytosol)
   Genes: 1590_._226_._peg_._2756

13. Succinate-semialdehyde:NAD+ oxidoreductase (rxn00508_c), EC 1.2.1.16, 1.2.1.24
   H2O + NAD + 4-Oxobutanoate => NADH + Succinate + 2 H+  (cytosol)
   Genes: 1590_._226_._peg_._3085

14. Carbon-dioxide:ammonia ligase (ADP-forming,carbamate-phosphorylating) (rxn00113_c), EC 6.3.4.16, 6.3.4.16-
   H2O + 2 ATP + CO2 + NH3 <=> 2 ADP + Phosphate + 3 H+ + Carbamoylphosphate  (cytosol)
   Genes: 1590_._226_._peg_._474